A KEGG organism pathway
Organism: Paenibacillus yonginensis (Prokaryotes > Bacteria > Bacilli > Paenibacillus) (part 3 of 6)
Derived from the reference map by orthology, which does not show that the pathway is active here.

Reaction sequence 36:
4) 4-Amino-5-hydroxymethyl-2-methylpyrimidine diphosphate + 4-Methyl-5-(2-phosphooxyethyl)thiazole <=> Thiamin monophosphate. 4-Amino-5-hydroxymethyl-2-methylpyrimidine diphosphate + 4-Methyl-5-(2-phosphooxyethyl)thiazole <=> Diphosphate + Thiamin monophosphate (R03223, EC 2.5.1.3). Catalysed by thiamine-phosphate pyrophosphorylase: AWM70_06340.

Reaction sequence 37:
1) 3-Phospho-D-glycerate <=> 3-Phosphonooxypyruvate. 3-Phospho-D-glycerate + NAD+ <=> 3-Phosphonooxypyruvate + NADH + H+ (R01513, EC 1.1.1.95). Catalysed by D-3-phosphoglycerate dehydrogenase / 2-oxoglutarate reductase: AWM70_09980.
2) 3-Phosphonooxypyruvate <=> O-Phospho-L-serine. O-Phospho-L-serine + 2-Oxoglutarate <=> 3-Phosphonooxypyruvate + L-Glutamate (R04173, EC 2.6.1.52). Catalysed by phosphoserine aminotransferase: AWM70_02955.
3) O-Phospho-L-serine <=> L-Serine. O-Phospho-L-serine + H2O <=> L-Serine + Orthophosphate (R00582, EC 3.1.3.3). Catalysed by phosphoserine phosphatase: AWM70_08625.

Reaction sequence 38:
1) Dimethylallyl diphosphate + Isopentenyl diphosphate <=> Geranyl diphosphate. Dimethylallyl diphosphate + Isopentenyl diphosphate <=> Diphosphate + Geranyl diphosphate (R01658, EC 2.5.1.1). Catalysed by geranylgeranyl diphosphate synthase, type II: AWM70_10215.
2) Geranyl diphosphate + Isopentenyl diphosphate <=> trans,trans-Farnesyl diphosphate. Geranyl diphosphate + Isopentenyl diphosphate <=> Diphosphate + trans,trans-Farnesyl diphosphate (R02003, EC 2.5.1.10). Catalysed by geranylgeranyl diphosphate synthase, type II: AWM70_10215.
3) trans,trans-Farnesyl diphosphate + Isopentenyl diphosphate <=> Geranylgeranyl diphosphate. trans,trans-Farnesyl diphosphate + Isopentenyl diphosphate <=> Diphosphate + Geranylgeranyl diphosphate (R02061, EC 2.5.1.29). Catalysed by geranylgeranyl diphosphate synthase, type II: AWM70_10215.

Reaction sequence 39:
1) L-Glutamate <=> L-Glutamyl 5-phosphate. ATP + L-Glutamate <=> ADP + L-Glutamyl 5-phosphate (R00239, EC 2.7.2.11). Catalysed by glutamate 5-kinase: AWM70_09530.
2) L-Glutamyl 5-phosphate <=> L-Glutamate 5-semialdehyde. L-Glutamate 5-semialdehyde + Orthophosphate + NADP+ <=> L-Glutamyl 5-phosphate + NADPH + H+ (R03313, EC 1.2.1.41). Catalysed by glutamate-5-semialdehyde dehydrogenase: proA (AWM70_09535).
3) L-Glutamate 5-semialdehyde <=> (S)-1-Pyrroline-5-carboxylate. L-Glutamate 5-semialdehyde <=> (S)-1-Pyrroline-5-carboxylate + H2O (R03314). Non-enzymatic.
4) (S)-1-Pyrroline-5-carboxylate <=> L-Proline. L-Proline + NADP+ <=> (S)-1-Pyrroline-5-carboxylate + NADPH + H+ (R01251, EC 1.5.1.2). Catalysed by pyrroline-5-carboxylate reductase: AWM70_09540.

Reaction sequence 40:
1) Pyruvate + Thiamin diphosphate => 2-(alpha-Hydroxyethyl)thiamine diphosphate. Pyruvate + Thiamin diphosphate <=> 2-(alpha-Hydroxyethyl)thiamine diphosphate + CO2 (R00014, EC 1.2.4.1, 2.2.1.6). Catalysed by pyruvate dehydrogenase E1 component subunit alpha: AWM70_08510; pyruvate dehydrogenase E1 component subunit beta: AWM70_08505; acetolactate synthase I/II/III large subunit: AWM70_02465, AWM70_02670, AWM70_15135, AWM70_20050; acetolactate synthase I/III small subunit: AWM70_02675.
2) 2-(alpha-Hydroxyethyl)thiamine diphosphate + Enzyme N6-(lipoyl)lysine <=> [Dihydrolipoyllysine-residue acetyltransferase] S-acetyldihydrolipoyllysine + Thiamin diphosphate (R03270, EC 1.2.4.1). Catalysed by pyruvate dehydrogenase E1 component subunit alpha: AWM70_08510; pyruvate dehydrogenase E1 component subunit beta: AWM70_08505.
3) [Dihydrolipoyllysine-residue acetyltransferase] S-acetyldihydrolipoyllysine => Acetyl-CoA + Enzyme N6-(dihydrolipoyl)lysine. Acetyl-CoA + Enzyme N6-(dihydrolipoyl)lysine <=> CoA + [Dihydrolipoyllysine-residue acetyltransferase] S-acetyldihydrolipoyllysine (R02569, EC 2.3.1.12). Catalysed by pyruvate dehydrogenase E2 component (dihydrolipoyllysine-residue acetyltransferase): AWM70_08500.
Alternative to steps 1-3: Pyruvate <=> Acetyl-CoA. Pyruvate + CoA + NAD+ <=> Acetyl-CoA + CO2 + NADH + H+ (R00209, EC 1.2.1.104). Catalysed by pyruvate dehydrogenase E1 component subunit alpha: AWM70_08510; pyruvate dehydrogenase E1 component subunit beta: AWM70_08505; dihydrolipoyl dehydrogenase: AWM70_08495, AWM70_10165; pyruvate dehydrogenase E2 component (dihydrolipoyllysine-residue acetyltransferase): AWM70_08500. Alternatively: 2 Reduced ferredoxin + Acetyl-CoA + CO2 + 2 H+ <=> 2 Oxidized ferredoxin + Pyruvate + CoA (R01196, EC 1.2.7.1, 1.2.7.11). Catalysed by pyruvate ferredoxin oxidoreductase alpha subunit: AWM70_07840; pyruvate ferredoxin oxidoreductase gamma subunit: AWM70_07835; 2-oxoglutarate/2-oxoacid ferredoxin oxidoreductase subunit alpha: AWM70_05365; 2-oxoglutarate/2-oxoacid ferredoxin oxidoreductase subunit beta: AWM70_05370.
4) Enzyme N6-(dihydrolipoyl)lysine <=> Enzyme N6-(lipoyl)lysine. Reaction R07618 (AWM70_08495, AWM70_10165), as in step 6 of reaction sequence 2.

Reaction sequence 41:
1) Carbamoyl phosphate + L-Ornithine <=> L-Citrulline. Carbamoyl phosphate + L-Ornithine <=> Orthophosphate + L-Citrulline (R01398, EC 2.1.3.3). Catalysed by ornithine carbamoyltransferase: AWM70_17050.
2) L-Citrulline + L-Aspartate <=> N-(L-Arginino)succinate. ATP + L-Citrulline + L-Aspartate <=> AMP + Diphosphate + N-(L-Arginino)succinate (R01954, EC 6.3.4.5). Catalysed by argininosuccinate synthase: AWM70_17045.
3) N-(L-Arginino)succinate <=> L-Arginine + Fumarate. N-(L-Arginino)succinate <=> Fumarate + L-Arginine (R01086, EC 4.3.2.1). Catalysed by argininosuccinate lyase: AWM70_17040.

Reaction sequence 42:
1) L-Serine <=> O-Acetyl-L-serine. L-Serine + Acetyl-CoA <=> O-Acetyl-L-serine + CoA (R00586, EC 2.3.1.30). Catalysed by serine O-acetyltransferase: AWM70_16715.
2) O-Acetyl-L-serine + Hydrogen sulfide <=> L-Cysteine. O-Acetyl-L-serine + Hydrogen sulfide <=> L-Cysteine + Acetate (R00897, EC 2.5.1.47). Catalysed by cysteine synthase: AWM70_07165, AWM70_18750.

Reaction sequence 43:
1) Acetyl-CoA <=> Acetyl phosphate. Acetyl-CoA + Orthophosphate <=> CoA + Acetyl phosphate (R00230, EC 2.3.1.8). Catalysed by putative phosphotransacetylase: AWM70_05375.
2) Acetyl phosphate <=> Acetate. ATP + Acetate <=> ADP + Acetyl phosphate (R00315, EC 2.7.2.1). Catalysed by acetate kinase: AWM70_09625.

Reaction sequence 44:
1) UDP-glucose <=> UDP-glucuronate. UDP-glucose + H2O + 2 NAD+ <=> UDP-glucuronate + 2 NADH + 2 H+ (R00286, EC 1.1.1.22). Catalysed by UDPglucose 6-dehydrogenase: AWM70_00825.
2) UDP-glucuronate <=> UDP-D-galacturonate (R01385, EC 5.1.3.6). Catalysed by UDP-glucuronate 4-epimerase: AWM70_21360.

Reaction sequence 45 (genes listed for only part of it):
1) CO2 + D-Ribulose 1,5-bisphosphate <=> 3-Phospho-D-glycerate. Reaction R00024. No gene is listed for this step.
2) 3-Phospho-D-glycerate <=> 3-Phospho-D-glyceroyl phosphate. Reaction R01512 (pgk), as in step 7 of reaction sequence 7.
3) 3-Phospho-D-glyceroyl phosphate <=> D-Glyceraldehyde 3-phosphate. Reaction R01061 (AWM70_18130), as in step 6 of reaction sequence 7.
4) D-Glyceraldehyde 3-phosphate <=> Glycerone phosphate. Reaction R01015 (tpiA), as in step 5 of reaction sequence 7.
5) D-Glyceraldehyde 3-phosphate + Glycerone phosphate <=> D-Fructose 1,6-bisphosphate. Reaction R01068 (AWM70_18465), as in step 4 of reaction sequence 7.
6) D-Fructose 1,6-bisphosphate <=> D-Fructose 6-phosphate. D-Fructose 1,6-bisphosphate + H2O <=> D-Fructose 6-phosphate + Orthophosphate (R00762, EC 3.1.3.11). Catalysed by fructose-1,6-bisphosphatase III: AWM70_20105.
7) D-Fructose 6-phosphate + D-Glyceraldehyde 3-phosphate <=> D-Erythrose 4-phosphate + D-Xylulose 5-phosphate. Reaction R01067 (AWM70_02295), as in step 8 of reaction sequence 4.
8) D-Erythrose 4-phosphate + Glycerone phosphate <=> Sedoheptulose 1,7-bisphosphate. Sedoheptulose 1,7-bisphosphate <=> Glycerone phosphate + D-Erythrose 4-phosphate (R01829, EC 4.1.2.13). Catalysed by fructose-bisphosphate aldolase, class II: AWM70_18465.
9) From the product of step 7: D-Erythrose 4-phosphate + D-Fructose 6-phosphate <=> Sedoheptulose 7-phosphate + D-Glyceraldehyde 3-phosphate. Reaction R08575 (AWM70_06930), as in step 7 of reaction sequence 4.
10) From the product of step 8: Sedoheptulose 1,7-bisphosphate <=> Sedoheptulose 7-phosphate. Reaction R01845. No gene is listed for this step.
11) Sedoheptulose 7-phosphate + D-Glyceraldehyde 3-phosphate <=> D-Ribose 5-phosphate + D-Xylulose 5-phosphate. Reaction R01641 (AWM70_02295), as in step 6 of reaction sequence 4.
12) D-Ribose 5-phosphate <=> D-Ribulose 5-phosphate. Reaction R01056 (AWM70_04600), as in step 5 of reaction sequence 4.
13) From the product of step 11: D-Xylulose 5-phosphate <=> D-Ribulose 5-phosphate. Reaction R01529 (AWM70_10570), as in step 4 of reaction sequence 4.
14) D-Ribulose 5-phosphate <=> D-Ribulose 1,5-bisphosphate. Reaction R01523. No gene is listed for this step.

Reaction sequence 46 (genes listed for only part of it):
1) L-Glutamate <=> L-Glutamyl-tRNA(Glu). tRNA(Glu) + L-Glutamate + ATP <=> L-Glutamyl-tRNA(Glu) + Diphosphate + AMP (R05578, EC 6.1.1.17, 6.1.1.24). Catalysed by glutamyl-tRNA synthetase: AWM70_05610; nondiscriminating glutamyl-tRNA synthetase: AWM70_16720.
2) L-Glutamyl-tRNA(Glu) <=> (S)-4-Amino-5-oxopentanoate. Reaction R04109 (AWM70_13675), as in step 1 of reaction sequence 11.
3) (S)-4-Amino-5-oxopentanoate <=> 5-Aminolevulinate. Reaction R02272 (AWM70_13645, AWM70_22190), as in step 2 of reaction sequence 11.
4) 5-Aminolevulinate <=> Porphobilinogen. Reaction R00036 (AWM70_13650), as in step 3 of reaction sequence 11.
5) Porphobilinogen <=> Hydroxymethylbilane. Reaction R00084 (AWM70_13660), as in step 4 of reaction sequence 11.
6) Hydroxymethylbilane <=> Uroporphyrinogen III. Reaction R03165 (AWM70_17690, AWM70_13655), as in step 5 of reaction sequence 11.
7) Uroporphyrinogen III <=> Coproporphyrinogen III. Reaction R03197 (AWM70_03895), as in step 6 of reaction sequence 11.
8) Coproporphyrinogen III <=> Protoporphyrinogen IX. Reaction R03220 or R06895. No gene is listed for this step.
9) Protoporphyrinogen IX <=> Protoporphyrin. Protoporphyrinogen IX + 3 Oxygen <=> Protoporphyrin + 3 Hydrogen peroxide (R03222, EC 1.3.3.4). Catalysed by protoporphyrinogen/coproporphyrinogen III oxidase: AWM70_08015.
10) Protoporphyrin <=> Heme. Protoporphyrin + Fe2+ <=> Heme + 2 H+ (R00310, EC 4.98.1.1). Catalysed by protoporphyrin/coproporphyrin ferrochelatase: AWM70_03900.

Reaction sequence 47 (genes listed for only part of it):
1) 5-Phospho-alpha-D-ribose 1-diphosphate + L-Glutamine <=> 5-Phosphoribosylamine. Reaction R01072. No gene is listed for this step.
2) 5-Phosphoribosylamine <=> 5'-Phosphoribosylglycinamide. ATP + 5-Phosphoribosylamine + Glycine <=> ADP + Orthophosphate + 5'-Phosphoribosylglycinamide (R04144, EC 6.3.4.13). Catalysed by phosphoribosylamine---glycine ligase: AWM70_00010.
3) 5'-Phosphoribosylglycinamide <=> 5'-Phosphoribosyl-N-formylglycinamide. Formate + ATP + 5'-Phosphoribosylglycinamide <=> ADP + Orthophosphate + 5'-Phosphoribosyl-N-formylglycinamide (R06974, EC 6.3.1.21). Catalysed by phosphoribosylglycinamide formyltransferase 2: purT (AWM70_09450).
4) 5'-Phosphoribosyl-N-formylglycinamide <=> 2-(Formamido)-N1-(5'-phosphoribosyl)acetamidine. ATP + 5'-Phosphoribosyl-N-formylglycinamide + L-Glutamine + H2O <=> ADP + Orthophosphate + 2-(Formamido)-N1-(5'-phosphoribosyl)acetamidine + L-Glutamate (R04463, EC 6.3.5.3). Catalysed by phosphoribosylformylglycinamidine synthase subunit PurS: AWM70_22460.
5) 2-(Formamido)-N1-(5'-phosphoribosyl)acetamidine <=> Aminoimidazole ribotide. Reaction R04208. No gene is listed for this step.
6) Aminoimidazole ribotide <=> 5-Carboxyamino-1-(5-phospho-D-ribosyl)imidazole. ATP + Aminoimidazole ribotide + HCO3- <=> ADP + Orthophosphate + 5-Carboxyamino-1-(5-phospho-D-ribosyl)imidazole (R07404, EC 6.3.4.18). Catalysed by 5-(carboxyamino)imidazole ribonucleotide synthase: AWM70_22445.
7) 5-Carboxyamino-1-(5-phospho-D-ribosyl)imidazole <=> 1-(5-Phospho-D-ribosyl)-5-amino-4-imidazolecarboxylate (R07405, EC 5.4.99.18). Catalysed by 5-(carboxyamino)imidazole ribonucleotide mutase: AWM70_22440.
8) 1-(5-Phospho-D-ribosyl)-5-amino-4-imidazolecarboxylate <=> 1-(5'-Phosphoribosyl)-5-amino-4-(N-succinocarboxamide)-imidazole. ATP + 1-(5-Phospho-D-ribosyl)-5-amino-4-imidazolecarboxylate + L-Aspartate <=> ADP + Orthophosphate + 1-(5'-Phosphoribosyl)-5-amino-4-(N-succinocarboxamide)-imidazole (R04591, EC 6.3.2.6). Catalysed by phosphoribosylaminoimidazole-succinocarboxamide synthase: AWM70_22455.
9) 1-(5'-Phosphoribosyl)-5-amino-4-(N-succinocarboxamide)-imidazole <=> 1-(5'-Phosphoribosyl)-5-amino-4-imidazolecarboxamide. 1-(5'-Phosphoribosyl)-5-amino-4-(N-succinocarboxamide)-imidazole <=> Fumarate + 1-(5'-Phosphoribosyl)-5-amino-4-imidazolecarboxamide (R04559, EC 4.3.2.2). Catalysed by adenylosuccinate lyase: AWM70_22450.
10) 1-(5'-Phosphoribosyl)-5-amino-4-imidazolecarboxamide <=> 1-(5'-Phosphoribosyl)-5-formamido-4-imidazolecarboxamide. Reaction R04560 or R06975. No gene is listed for this step.
11) 1-(5'-Phosphoribosyl)-5-formamido-4-imidazolecarboxamide <=> IMP. Reaction R01127. No gene is listed for this step.

Reaction sequence 48:
1) L-Glutamine <=> Carbamoyl phosphate. 2 ATP + L-Glutamine + HCO3- + H2O <=> 2 ADP + Orthophosphate + L-Glutamate + Carbamoyl phosphate (R00575, EC 6.3.5.5). Catalysed by carbamoyl-phosphate synthase large subunit: AWM70_11155; carbamoyl-phosphate synthase small subunit: AWM70_11160.
2) Carbamoyl phosphate <=> N-Carbamoyl-L-aspartate. Carbamoyl phosphate + L-Aspartate <=> Orthophosphate + N-Carbamoyl-L-aspartate (R01397, EC 2.1.3.2). Catalysed by aspartate carbamoyltransferase catalytic subunit: AWM70_11170.
3) N-Carbamoyl-L-aspartate <=> (S)-Dihydroorotate. (S)-Dihydroorotate + H2O <=> N-Carbamoyl-L-aspartate (R01993, EC 3.5.2.3). Catalysed by dihydroorotase: AWM70_00440, AWM70_11165.
4) (S)-Dihydroorotate <=> Orotate. (S)-Dihydroorotate + Quinone <=> Orotate + Hydroquinone (R01868, EC 1.3.5.2). Catalysed by dihydroorotate dehydrogenase: AWM70_04095. Alternatively: (S)-Dihydroorotate + NAD+ <=> Orotate + H+ + NADH (R01869, EC 1.3.1.14). Catalysed by dihydroorotate dehydrogenase electron transfer subunit: AWM70_08380; dihydroorotate dehydrogenase (NAD+) catalytic subunit: AWM70_08375.
5) Orotate + 5-Phospho-alpha-D-ribose 1-diphosphate <=> Orotidine 5'-phosphate. Orotidine 5'-phosphate + Diphosphate <=> Orotate + 5-Phospho-alpha-D-ribose 1-diphosphate (R01870, EC 2.4.2.10). Catalysed by orotate phosphoribosyltransferase: AWM70_11145.
6) Orotidine 5'-phosphate <=> UMP. Orotidine 5'-phosphate <=> UMP + CO2 (R00965, EC 4.1.1.23). Catalysed by orotidine-5'-phosphate decarboxylase: AWM70_11150.

Reaction sequence 49 (genes listed for only part of it):
1) L-Glutamyl-tRNA(Glu) <=> (S)-4-Amino-5-oxopentanoate. Reaction R04109 (AWM70_13675), as in step 1 of reaction sequence 11.
2) (S)-4-Amino-5-oxopentanoate <=> 5-Aminolevulinate. Reaction R02272 (AWM70_13645, AWM70_22190), as in step 2 of reaction sequence 11.
3) 5-Aminolevulinate <=> Porphobilinogen. Reaction R00036 (AWM70_13650), as in step 3 of reaction sequence 11.
4) Porphobilinogen <=> Hydroxymethylbilane. Reaction R00084 (AWM70_13660), as in step 4 of reaction sequence 11.
5) Hydroxymethylbilane <=> Uroporphyrinogen III. Reaction R03165 (AWM70_17690, AWM70_13655), as in step 5 of reaction sequence 11.
6) Uroporphyrinogen III <=> Precorrin 2. 2 S-Adenosyl-L-methionine + Uroporphyrinogen III <=> 2 S-Adenosyl-L-homocysteine + Precorrin 2 (R03194, EC 2.1.1.107). Catalysed by uroporphyrin-III C-methyltransferase: AWM70_02505; uroporphyrinogen III methyltransferase / synthase: AWM70_13655.
7) Precorrin 2 <=> Sirohydrochlorin. Precorrin 2 + NAD+ <=> Sirohydrochlorin + NADH + H+ (R03947, EC 1.3.1.76). Catalysed by precorrin-2 dehydrogenase: AWM70_13665.
8) Sirohydrochlorin <=> Siroheme. Reaction R02864. No gene is listed for this step.

Reaction sequence 50:
1) Chorismate <=> Anthranilate. Chorismate + Ammonia <=> Anthranilate + Pyruvate + H2O (R00985, EC 4.1.3.27). Catalysed by anthranilate synthase component I: AWM70_09805. Alternatively: Chorismate + L-Glutamine <=> Anthranilate + Pyruvate + L-Glutamate (R00986, EC 4.1.3.27). Catalysed by anthranilate synthase component I: AWM70_09805.
2) Anthranilate <=> N-(5-Phospho-D-ribosyl)anthranilate. N-(5-Phospho-D-ribosyl)anthranilate + Diphosphate <=> Anthranilate + 5-Phospho-alpha-D-ribose 1-diphosphate (R01073, EC 2.4.2.18). Catalysed by anthranilate phosphoribosyltransferase: AWM70_09800.
3) N-(5-Phospho-D-ribosyl)anthranilate <=> 1-(2-Carboxyphenylamino)-1-deoxy-D-ribulose 5-phosphate (R03509, EC 5.3.1.24). Catalysed by phosphoribosylanthranilate isomerase: AWM70_09790.
4) 1-(2-Carboxyphenylamino)-1-deoxy-D-ribulose 5-phosphate <=> Indoleglycerol phosphate. 1-(2-Carboxyphenylamino)-1-deoxy-D-ribulose 5-phosphate <=> Indoleglycerol phosphate + CO2 + H2O (R03508, EC 4.1.1.48). Catalysed by indole-3-glycerol phosphate synthase: AWM70_09795.
5) Indoleglycerol phosphate <=> L-Tryptophan. L-Serine + Indoleglycerol phosphate <=> L-Tryptophan + D-Glyceraldehyde 3-phosphate + H2O (R02722, EC 4.2.1.20). Catalysed by tryptophan synthase alpha chain: AWM70_09780; tryptophan synthase beta chain: AWM70_09785.

Reaction sequence 51 (genes listed for only part of it):
1) Malonyl-[acyl-carrier protein] <=> Malonyl-[acp] methyl ester. Reaction R09543. No gene is listed for this step.
2) Malonyl-[acp] methyl ester <=> 3-Ketoglutaryl-[acp] methyl ester. Malonyl-[acp] methyl ester + Malonyl-[acyl-carrier protein] <=> 3-Ketoglutaryl-[acp] methyl ester + CO2 + Acyl-carrier protein (R10115, EC 2.3.1.179). Catalysed by 3-oxoacyl-[acyl-carrier-protein] synthase II: AWM70_04690, AWM70_17800, AWM70_19875.
3) 3-Ketoglutaryl-[acp] methyl ester <=> 3-Hydroxyglutaryl-[acp] methyl ester. 3-Ketoglutaryl-[acp] methyl ester + NADPH + H+ <=> 3-Hydroxyglutaryl-[acp] methyl ester + NADP+ (R10116, EC 1.1.1.100). Catalysed by 3-oxoacyl-[acyl-carrier protein] reductase: AWM70_02535, AWM70_04680, AWM70_05295, AWM70_07760, AWM70_07820, fabG, AWM70_15100, AWM70_17625, AWM70_19180.
4) 3-Hydroxyglutaryl-[acp] methyl ester <=> Enoylglutaryl-[acp] methyl ester. 3-Hydroxyglutaryl-[acp] methyl ester <=> Enoylglutaryl-[acp] methyl ester + H2O (R10117, EC 4.2.1.59). Catalysed by 3-hydroxyacyl-[acyl-carrier-protein] dehydratase: AWM70_17350.
5) Enoylglutaryl-[acp] methyl ester <=> Glutaryl-[acp] methyl ester. Reaction R10118. No gene is listed for this step.
6) Glutaryl-[acp] methyl ester <=> 3-Ketopimeloyl-[acp] methyl ester. Glutaryl-[acp] methyl ester + Malonyl-[acyl-carrier protein] <=> 3-Ketopimeloyl-[acp] methyl ester + CO2 + Acyl-carrier protein (R10119, EC 2.3.1.179). Catalysed by 3-oxoacyl-[acyl-carrier-protein] synthase II: AWM70_04690, AWM70_17800, AWM70_19875.
7) 3-Ketopimeloyl-[acp] methyl ester <=> 3-Hydroxypimeloyl-[acp] methyl ester. 3-Ketopimeloyl-[acp] methyl ester + NADPH + H+ <=> 3-Hydroxypimeloyl-[acp] methyl ester + NADP+ (R10120, EC 1.1.1.100). Catalysed by 3-oxoacyl-[acyl-carrier protein] reductase: AWM70_02535, AWM70_04680, AWM70_05295, AWM70_07760, AWM70_07820, fabG, AWM70_15100, AWM70_17625, AWM70_19180.
8) 3-Hydroxypimeloyl-[acp] methyl ester <=> Enoylpimeloyl-[acp] methyl ester. 3-Hydroxypimeloyl-[acp] methyl ester <=> Enoylpimeloyl-[acp] methyl ester + H2O (R10121, EC 4.2.1.59). Catalysed by 3-hydroxyacyl-[acyl-carrier-protein] dehydratase: AWM70_17350.
9) Enoylpimeloyl-[acp] methyl ester <=> Pimeloyl-[acyl-carrier protein] methyl ester. Reaction R10122. No gene is listed for this step.
10) Pimeloyl-[acyl-carrier protein] methyl ester <=> Pimeloyl-[acyl-carrier protein]. Reaction R09725. No gene is listed for this step.

Reaction sequence 52 (genes listed for only part of it):
1) Oxaloacetate + Propanoyl-CoA <=> 2-Methylcitrate. 2-Methylcitrate + CoA <=> Propanoyl-CoA + Oxaloacetate + H2O (R00931, EC 2.3.3.5). Catalysed by 2-methylcitrate synthase: AWM70_03465.
2) 2-Methylcitrate <=> 2-Methyl-trans-aconitate. Reaction R11263. No gene is listed for this step.
3) 2-Methyl-trans-aconitate <=> (Z)-But-2-ene-1,2,3-tricarboxylate. Reaction R11264. No gene is listed for this step.
4) (Z)-But-2-ene-1,2,3-tricarboxylate <=> (2S,3R)-3-Hydroxybutane-1,2,3-tricarboxylate. (2S,3R)-3-Hydroxybutane-1,2,3-tricarboxylate <=> (Z)-But-2-ene-1,2,3-tricarboxylate + H2O (R04425, EC 4.2.1.99). Catalysed by aconitate hydratase A / 2-methylisocitrate dehydratase: AWM70_22070.
5) (2S,3R)-3-Hydroxybutane-1,2,3-tricarboxylate <=> Succinate. Reaction R00409. No gene is listed for this step.
6) Succinate <=> Fumarate. Reaction R02164 (sdhA, sdhB, AWM70_14230), as in step 8 of reaction sequence 2.
7) Fumarate <=> (S)-Malate. Reaction R01082 (AWM70_03490), as in step 9 of reaction sequence 2.
8) (S)-Malate <=> Oxaloacetate. Reaction R00342 (AWM70_03475), as in step 10 of reaction sequence 2. Alternatively: Reaction R00361 (AWM70_19765), as in step 10 of reaction sequence 2.

Reaction sequence 53 (genes listed for only part of it):
1) Chorismate <=> 3-[(1-Carboxyvinyl)oxy]benzoate. Chorismate <=> 3-[(1-Carboxyvinyl)oxy]benzoate + H2O (R10666, EC 4.2.1.151). Catalysed by chorismate dehydratase: AWM70_09850.
2) 3-[(1-Carboxyvinyl)oxy]benzoate <=> 6-Amino-6-deoxyfutalosine. S-Adenosyl-L-methionine + 3-[(1-Carboxyvinyl)oxy]benzoate + H2O <=> 6-Amino-6-deoxyfutalosine + L-Methionine + HCO3- (R10667, EC 2.5.1.120). Catalysed by aminodeoxyfutalosine synthase: AWM70_14350.
3) 6-Amino-6-deoxyfutalosine <=> Futalosine. Reaction R10695. No gene is listed for this step.
4) Futalosine <=> Dehypoxanthine futalosine. Futalosine + H2O <=> Dehypoxanthine futalosine + Hypoxanthine (R08587, EC 3.2.2.26). Catalysed by futalosine hydrolase: AWM70_01080.
5) Dehypoxanthine futalosine <=> Cyclic dehypoxanthine futalosine. Dehypoxanthine futalosine + S-Adenosyl-L-methionine <=> Cyclic dehypoxanthine futalosine + 5'-Deoxyadenosine + L-Methionine (R08588, EC 1.21.98.1). Catalysed by cyclic dehypoxanthinyl futalosine synthase: AWM70_02880.
6) Cyclic dehypoxanthine futalosine <=> 1,4-Dihydroxy-6-naphthoate. Cyclic dehypoxanthine futalosine <=> 1,4-Dihydroxy-6-naphthoate + Glycerone (R08589, EC 4.1.99.29). Catalysed by 5,8-dihydroxy-2-naphthoate synthase: AWM70_01075.

Reaction sequence 54:
1) Chorismate <=> Prephenate (R01715, EC 5.4.99.5). Catalysed by chorismate mutase: AWM70_09810; chorismate mutase: AWM70_13535; 3-deoxy-7-phosphoheptulonate synthase / chorismate mutase: AWM70_04560.
2) Prephenate <=> Phenylpyruvate. Prephenate <=> Phenylpyruvate + H2O + CO2 (R01373, EC 4.2.1.51). Catalysed by prephenate dehydratase: AWM70_13515.
3) Phenylpyruvate <=> L-Phenylalanine. L-Phenylalanine + 2-Oxoglutarate <=> Phenylpyruvate + L-Glutamate (R00694, EC 2.6.1.9). Catalysed by histidinol-phosphate aminotransferase: AWM70_09775.

Reaction sequence 55:
1) Chorismate <=> Prephenate. Reaction R01715 (AWM70_09810, AWM70_13535, AWM70_04560), as in step 1 of reaction sequence 54.
2) Prephenate <=> 3-(4-Hydroxyphenyl)pyruvate. Prephenate + NAD+ <=> 3-(4-Hydroxyphenyl)pyruvate + CO2 + NADH + H+ (R01728, EC 1.3.1.12). Catalysed by prephenate dehydrogenase: AWM70_09770.
3) 3-(4-Hydroxyphenyl)pyruvate <=> L-Tyrosine. L-Tyrosine + 2-Oxoglutarate <=> 3-(4-Hydroxyphenyl)pyruvate + L-Glutamate (R00734, EC 2.6.1.9). Catalysed by histidinol-phosphate aminotransferase: AWM70_09775.

Reaction sequence 56 (genes listed for only part of it):
1) L-Arginine <=> Agmatine. L-Arginine <=> Agmatine + CO2 (R00566, EC 4.1.1.19). Catalysed by arginine decarboxylase: AWM70_10840.
2) Agmatine <=> Putrescine. Reaction R01157. No gene is listed for this step.
3) New starting compound: S-Adenosyl-L-methionine <=> S-Adenosylmethioninamine. S-Adenosyl-L-methionine + H+ <=> S-Adenosylmethioninamine + CO2 (R00178, EC 4.1.1.50). Catalysed by S-adenosylmethionine decarboxylase: AWM70_02450.
4) S-Adenosylmethioninamine + Putrescine <=> Spermidine. S-Adenosylmethioninamine + Putrescine <=> 5'-Methylthioadenosine + Spermidine (R01920, EC 2.5.1.16). Catalysed by spermidine synthase: AWM70_06480, AWM70_18510.

Reaction sequence 57 (genes listed for only part of it):
1) Sulfate <=> Adenylyl sulfate. ATP + Sulfate <=> Diphosphate + Adenylyl sulfate (R00529, EC 2.7.7.4). Catalysed by sulfate adenylyltransferase: sat (AWM70_16435).
2) Adenylyl sulfate <=> 3'-Phosphoadenylyl sulfate. Reaction R00509. No gene is listed for this step.
3) 3'-Phosphoadenylyl sulfate <=> Sulfite. Thioredoxin + 3'-Phosphoadenylyl sulfate <=> Thioredoxin disulfide + Sulfite + Adenosine 3',5'-bisphosphate (R02021, EC 1.8.4.8). Catalysed by phosphoadenosine phosphosulfate reductase: AWM70_16440.
4) Sulfite <=> Hydrogen sulfide. Hydrogen sulfide + 3 NADP+ + 3 H2O <=> Sulfite + 3 NADPH + 3 H+ (R00858, EC 1.8.1.2). Catalysed by sulfite reductase (NADPH) flavoprotein alpha-component: AWM70_06220, AWM70_06470; sulfite reductase (NADPH) hemoprotein beta-component: AWM70_06475.

Reaction sequence 58 (genes listed for only part of it):
1) Pyruvate <=> (R)-2-Methylmalate. Reaction R07399. No gene is listed for this step.
2) (R)-2-Methylmalate <=> 2-Methylmaleate. (R)-2-Methylmalate <=> 2-Methylmaleate + H2O (R03896, EC 4.2.1.35). Catalysed by 3-isopropylmalate/(R)-2-methylmalate dehydratase large subunit: AWM70_09510; 3-isopropylmalate/(R)-2-methylmalate dehydratase small subunit: AWM70_09505.
3) 2-Methylmaleate <=> D-erythro-3-Methylmalate. 2-Methylmaleate + H2O <=> D-erythro-3-Methylmalate (R03898, EC 4.2.1.35). Catalysed by 3-isopropylmalate/(R)-2-methylmalate dehydratase large subunit: AWM70_09510; 3-isopropylmalate/(R)-2-methylmalate dehydratase small subunit: AWM70_09505.
4) D-erythro-3-Methylmalate <=> 2-Oxobutanoate. 2-Oxobutanoate + CO2 + NADH + H+ <=> D-erythro-3-Methylmalate + NAD+ (R00994, EC 1.1.1.85). Catalysed by 3-isopropylmalate dehydrogenase: AWM70_02685.

Reaction sequence 59 (genes listed for only part of it):
1) Acetyl-CoA <=> Malonyl-CoA. ATP + Acetyl-CoA + HCO3- <=> ADP + Orthophosphate + Malonyl-CoA (R00742, EC 6.4.1.2). Catalysed by acetyl-CoA carboxylase, biotin carboxylase subunit: AWM70_10255; acetyl-CoA carboxylase carboxyl transferase subunit alpha: AWM70_03440; acetyl-CoA carboxylase carboxyl transferase subunit beta: AWM70_03435; acetyl-CoA carboxylase biotin carboxyl carrier protein: AWM70_10260.
2) Malonyl-CoA <=> Malonyl-[acyl-carrier protein]. Reaction R01626. No gene is listed for this step.
3) From the substrate of step 1: Acetyl-CoA <=> Acetyl-[acyl-carrier protein]. Reaction R01624. No gene is listed for this step.
4) Acetyl-[acyl-carrier protein] + Malonyl-[acyl-carrier protein] <=> Acetoacetyl-[acp]. Reaction R04355 (AWM70_04690, AWM70_17800, AWM70_19875), as in step 1 of reaction sequence 1.
Alternative to steps 3-4: Acetyl-CoA + Malonyl-[acyl-carrier protein] <=> Acetoacetyl-[acp]. Acetyl-CoA + Malonyl-[acyl-carrier protein] <=> Acetoacetyl-[acp] + CoA + CO2 (R10707, EC 2.3.1.180). Catalysed by 3-oxoacyl-[acyl-carrier-protein] synthase III: AWM70_01710, AWM70_02475, AWM70_04670.

Reaction sequence 60 (genes listed for only part of it):
1) L-Methionine <=> S-Adenosyl-L-methionine. Orthophosphate + Diphosphate + S-Adenosyl-L-methionine <=> ATP + L-Methionine + H2O (R00177, EC 2.5.1.6). Catalysed by S-adenosylmethionine synthetase: AWM70_17235.
2) S-Adenosyl-L-methionine <=> S-Adenosyl-L-homocysteine (R10404, EC 2.1.1.-). Catalysed by putative AdoMet-dependent methyltransferase: AWM70_04620.
3) S-Adenosyl-L-homocysteine <=> S-Ribosyl-L-homocysteine. S-Adenosyl-L-homocysteine + H2O <=> S-Ribosyl-L-homocysteine + Adenine (R00194, EC 3.2.2.9). Catalysed by adenosylhomocysteine nucleosidase: AWM70_10770.
4) S-Ribosyl-L-homocysteine <=> L-Homocysteine. Reaction R01291. No gene is listed for this step.
5) L-Homocysteine <=> L-Cystathionine. Reaction R10305. No gene is listed for this step.
6) L-Cystathionine <=> L-Cysteine. Reaction R01001. No gene is listed for this step.

Reaction sequence 61 (genes listed for only part of it):
1) UDP-N-acetyl-alpha-D-glucosamine <=> UDP-N-acetyl-2-amino-2-deoxy-D-glucuronate. UDP-N-acetyl-alpha-D-glucosamine + 2 NAD+ + H2O <=> UDP-N-acetyl-2-amino-2-deoxy-D-glucuronate + 2 NADH + 2 H+ (R00421, EC 1.1.1.136). Catalysed by UDP-N-acetyl-D-glucosamine dehydrogenase: AWM70_20135, AWM70_21340.
2) UDP-N-acetyl-2-amino-2-deoxy-D-glucuronate <=> UDP-2-acetamido-2-deoxy-alpha-D-ribo-hex-3-uluronate. UDP-N-acetyl-2-amino-2-deoxy-D-glucuronate + NAD+ <=> UDP-2-acetamido-2-deoxy-alpha-D-ribo-hex-3-uluronate + NADH + H+ (R10140, EC 1.1.1.335). Catalysed by UDP-N-acetyl-2-amino-2-deoxyglucuronate dehydrogenase: AWM70_20130.
3) UDP-2-acetamido-2-deoxy-alpha-D-ribo-hex-3-uluronate <=> UDP-2-acetamido-3-amino-2,3-dideoxy-alpha-D-glucuronate. Reaction R10141. No gene is listed for this step.
4) UDP-2-acetamido-3-amino-2,3-dideoxy-alpha-D-glucuronate <=> UDP-2,3-diacetamido-2,3-dideoxy-alpha-D-glucuronate. Acetyl-CoA + UDP-2-acetamido-3-amino-2,3-dideoxy-alpha-D-glucuronate <=> CoA + UDP-2,3-diacetamido-2,3-dideoxy-alpha-D-glucuronate (R10100, EC 2.3.1.201). Catalysed by UDP-2-acetamido-3-amino-2,3-dideoxy-glucuronate N-acetyltransferase: AWM70_20140.
5) UDP-2,3-diacetamido-2,3-dideoxy-alpha-D-glucuronate <=> UDP-2,3-diacetamido-2,3-dideoxy-alpha-D-mannuronate. Reaction R09600. No gene is listed for this step.

Reaction sequence 62 (genes listed for only part of it):
1) Triacylglycerol <=> 1,2-Diacyl-sn-glycerol. Triacylglycerol + H2O <=> 1,2-Diacyl-sn-glycerol + Fatty acid (R02250, EC 3.1.1.3). Catalysed by triacylglycerol lipase: AWM70_08975.
2) 1,2-Diacyl-sn-glycerol <=> 1-Acylglycerol. 1,2-Diacyl-sn-glycerol + H2O <=> 1-Acylglycerol + Fatty acid (R02687, EC 3.1.1.3). Catalysed by triacylglycerol lipase: AWM70_08975.
3) 1-Acylglycerol <=> Glycerol. Reaction R01351. No gene is listed for this step.

Reaction sequence 63 (genes listed for only part of it):
1) Nitrate <=> Nitrite. Reaction R00791 or R00794 or R00796 or R00798. No gene is listed for this step.
2) Nitrite <=> Ammonia. Ammonia + 3 NAD+ + 2 H2O <=> Nitrite + 3 NADH + 3 H+ (R00787, EC 1.7.1.4). Catalysed by nitrite reductase [NAD(P)H] small subunit: AWM70_02500, AWM70_08890; nitrite reductase [NAD(P)H] large subunit: AWM70_02495, AWM70_08895. Alternatively: Ammonia + 3 NADP+ + 2 H2O <=> Nitrite + 3 NADPH + 3 H+ (R00789, EC 1.7.1.4). Catalysed by nitrite reductase [NAD(P)H] small subunit: AWM70_02500, AWM70_08890; nitrite reductase [NAD(P)H] large subunit: AWM70_02495, AWM70_08895.

Reaction sequence 64:
1) Starch <=> D-Glucose 1-phosphate. Starch + Orthophosphate <=> Amylose + D-Glucose 1-phosphate (R02111, EC 2.4.1.1). Catalysed by glycogen phosphorylase: AWM70_05815; pullulanase: AWM70_05850.
2) D-Glucose 1-phosphate <=> D-Glucose 6-phosphate (R08639, EC 5.4.2.2). Catalysed by phosphoglucomutase: AWM70_17345.

Reaction sequence 65 (genes listed for only part of it):
1) Octanoyl-[acp] <=> [Lipoyl-carrier protein E2]-N6-octanoyl-L-lysine. Reaction R12427. No gene is listed for this step.
2) [Lipoyl-carrier protein E2]-N6-octanoyl-L-lysine <=> Enzyme N6-(dihydrolipoyl)lysine. [Lipoyl-carrier protein E2]-N6-octanoyl-L-lysine + [Fe-S] cluster scaffold protein carrying a [4Fe-4S]2+ cluster + 2 S-Adenosyl-L-methionine + 2 Reduced [2Fe-2S] ferredoxin + 8 H+ <=> Enzyme N6-(dihydrolipoyl)lysine + [Fe-S] cluster scaffold protein + 2 Hydrogen sulfide + 4 Fe2+ + 2 L-Methionine + 2 5'-Deoxyadenosine + 2 Oxidized [2Fe-2S] ferredoxin (R12423, EC 2.8.1.8). Catalysed by lipoyl synthase: AWM70_07330.
3) From the substrate of step 1: Octanoyl-[acp] <=> [Glycine cleavage system H]-N6-octanoyl-L-lysine. Reaction R12428. No gene is listed for this step.

This pathway is Metabolic pathways - Paenibacillus yonginensis.
KEGG pathway pyg01100
